# Streptomycin biosynthesis - Mycobacterium sp. MOTT36Y
KEGG pathway mmm00521
Organism: Mycobacterium sp. MOTT36Y (Prokaryotes > Bacteria > Actinomycetota > Mycobacterium)
Derived from the reference map by orthology, which does not show that the pathway is active here.
Class: Metabolism > Biosynthesis of other secondary metabolites

dTDP-L-Rha biosynthesis, Glc-1P => dTDP-L-Rha (module M00793, complete in this genome)
Step 1: D-Glucose 1-phosphate => dTDP-glucose. dTTP + D-Glucose 1-phosphate <=> Diphosphate + dTDP-glucose (R02328, EC 2.7.7.24). Catalysed by glucose-1-phosphate thymidylyltransferase: W7S_23705.
Step 2: dTDP-glucose => dTDP-4-oxo-6-deoxy-D-glucose. dTDP-glucose <=> dTDP-4-oxo-6-deoxy-D-glucose + H2O (R06513, EC 4.2.1.46). Catalysed by dTDP-glucose 4,6-dehydratase: W7S_21460, W7S_23350.
Step 3: dTDP-4-oxo-6-deoxy-D-glucose <=> dTDP-4-dehydro-beta-L-rhamnose (R06514, EC 5.1.3.13). Catalysed by dTDP-4-dehydrorhamnose 3,5-epimerase: W7S_05080, W7S_21465.
Step 4: dTDP-4-dehydro-beta-L-rhamnose => dTDP-L-rhamnose. dTDP-L-rhamnose + NADP+ <=> dTDP-4-dehydro-beta-L-rhamnose + NADPH + H+ (R02777, EC 1.1.1.133). Catalysed by dTDP-4-dehydrorhamnose reductase: W7S_20415.

Further reactions
D-Glucose 1-phosphate <=> D-Glucose 6-phosphate (R08639, EC 5.4.2.2). Catalysed by phosphoglucomutase: W7S_19050.
D-Glucose 6-phosphate <=> 1D-myo-Inositol 3-phosphate (R07324, EC 5.5.1.4). Catalysed by myo-inositol-1-phosphate synthase: W7S_00310.
1D-myo-Inositol 3-phosphate => myo-Inositol. 1D-myo-Inositol 3-phosphate + H2O <=> myo-Inositol + Orthophosphate (R01187, EC 3.1.3.25). Catalysed by myo-inositol-1(or 4)-monophosphatase: W7S_15000, W7S_17125, W7S_22055.
D-Glucose => D-Glucose 6-phosphate. ATP + D-Glucose <=> ADP + D-Glucose 6-phosphate (R00299, EC 2.7.1.2). Catalysed by glucokinase: W7S_22185.

Modules complete in this genome
dTDP-L-Rha biosynthesis, Glc-1P => dTDP-L-Rha (M00793)
